Pathway: Purine metabolism - Lacticaseibacillus paracasei subsp. paracasei
KEGG pathway lpap00230
Organism: Lacticaseibacillus paracasei subsp. paracasei (Prokaryotes > Bacteria > Bacilli > Lacticaseibacillus)
The steps and any description are KEGG's general ones. This genome's genes are matched to them by orthology.
Class: Metabolism > Nucleotide metabolism

De novo purine biosynthesis, PRPP + glutamine => IMP (module M00048, complete in this genome):
1) 5-Phospho-alpha-D-ribose 1-diphosphate + L-Glutamine => 5-Phosphoribosylamine. 5-Phosphoribosylamine + Diphosphate + L-Glutamate <=> L-Glutamine + 5-Phospho-alpha-D-ribose 1-diphosphate + H2O (R01072, EC 2.4.2.14). Catalysed by amidophosphoribosyltransferase: LBPC_1669.
2) 5-Phosphoribosylamine => 5'-Phosphoribosylglycinamide. ATP + 5-Phosphoribosylamine + Glycine <=> ADP + Orthophosphate + 5'-Phosphoribosylglycinamide (R04144, EC 6.3.4.13). Catalysed by phosphoribosylamine---glycine ligase: LBPC_1665.
3) 5'-Phosphoribosylglycinamide => 5'-Phosphoribosyl-N-formylglycinamide. 10-Formyltetrahydrofolate + 5'-Phosphoribosylglycinamide <=> Tetrahydrofolate + 5'-Phosphoribosyl-N-formylglycinamide (R04325, EC 2.1.2.2). Catalysed by phosphoribosylglycinamide formyltransferase 1: LBPC_1667.
4) 5'-Phosphoribosyl-N-formylglycinamide => 2-(Formamido)-N1-(5'-phosphoribosyl)acetamidine. ATP + 5'-Phosphoribosyl-N-formylglycinamide + L-Glutamine + H2O <=> ADP + Orthophosphate + 2-(Formamido)-N1-(5'-phosphoribosyl)acetamidine + L-Glutamate (R04463, EC 6.3.5.3). Catalysed by phosphoribosylformylglycinamidine synthase subunit PurS: LBPC_1672; phosphoribosylformylglycinamidine synthase subunit PurQ / glutaminase: LBPC_1671; phosphoribosylformylglycinamidine synthase subunit PurL: LBPC_1670.
5) 2-(Formamido)-N1-(5'-phosphoribosyl)acetamidine => Aminoimidazole ribotide. ATP + 2-(Formamido)-N1-(5'-phosphoribosyl)acetamidine <=> ADP + Orthophosphate + Aminoimidazole ribotide (R04208, EC 6.3.3.1). Catalysed by phosphoribosylformylglycinamidine cyclo-ligase: LBPC_1668.
6) Aminoimidazole ribotide => 5-Carboxyamino-1-(5-phospho-D-ribosyl)imidazole. ATP + Aminoimidazole ribotide + HCO3- <=> ADP + Orthophosphate + 5-Carboxyamino-1-(5-phospho-D-ribosyl)imidazole (R07404, EC 6.3.4.18). Catalysed by 5-(carboxyamino)imidazole ribonucleotide synthase: LBPC_1046, LBPC_1674.
7) 5-Carboxyamino-1-(5-phospho-D-ribosyl)imidazole <=> 1-(5-Phospho-D-ribosyl)-5-amino-4-imidazolecarboxylate (R07405, EC 5.4.99.18). Catalysed by 5-(carboxyamino)imidazole ribonucleotide mutase: LBPC_1675.
8) 1-(5-Phospho-D-ribosyl)-5-amino-4-imidazolecarboxylate <=> 1-(5'-Phosphoribosyl)-5-amino-4-(N-succinocarboxamide)-imidazole. ATP + 1-(5-Phospho-D-ribosyl)-5-amino-4-imidazolecarboxylate + L-Aspartate <=> ADP + Orthophosphate + 1-(5'-Phosphoribosyl)-5-amino-4-(N-succinocarboxamide)-imidazole (R04591, EC 6.3.2.6). Catalysed by phosphoribosylaminoimidazole-succinocarboxamide synthase: LBPC_1673.
9) 1-(5'-Phosphoribosyl)-5-amino-4-(N-succinocarboxamide)-imidazole <=> 1-(5'-Phosphoribosyl)-5-amino-4-imidazolecarboxamide. 1-(5'-Phosphoribosyl)-5-amino-4-(N-succinocarboxamide)-imidazole <=> Fumarate + 1-(5'-Phosphoribosyl)-5-amino-4-imidazolecarboxamide (R04559, EC 4.3.2.2). Catalysed by adenylosuccinate lyase: LBPC_1047.
10) 1-(5'-Phosphoribosyl)-5-amino-4-imidazolecarboxamide => 1-(5'-Phosphoribosyl)-5-formamido-4-imidazolecarboxamide. 10-Formyltetrahydrofolate + 1-(5'-Phosphoribosyl)-5-amino-4-imidazolecarboxamide <=> Tetrahydrofolate + 1-(5'-Phosphoribosyl)-5-formamido-4-imidazolecarboxamide (R04560, EC 2.1.2.3). Catalysed by phosphoribosylaminoimidazolecarboxamide formyltransferase / IMP cyclohydrolase: LBPC_1666.
11) 1-(5'-Phosphoribosyl)-5-formamido-4-imidazolecarboxamide <=> IMP. IMP + H2O <=> 1-(5'-Phosphoribosyl)-5-formamido-4-imidazolecarboxamide (R01127, EC 3.5.4.10). Catalysed by phosphoribosylaminoimidazolecarboxamide formyltransferase / IMP cyclohydrolase: LBPC_1666.

Guanine ribonucleotide biosynthesis, IMP => GDP,GTP (module M00050, complete in this genome):
1) IMP => Xanthosine 5'-phosphate. IMP + NAD+ + H2O <=> Xanthosine 5'-phosphate + NADH + H+ (R01130, EC 1.1.1.205). Catalysed by IMP dehydrogenase: LBPC_0219.
2) Xanthosine 5'-phosphate => GMP. ATP + Xanthosine 5'-phosphate + Ammonia <=> AMP + Diphosphate + GMP (R01230, EC 6.3.5.2). Catalysed by GMP synthase (glutamine-hydrolysing): LBPC_1915. Alternatively: ATP + Xanthosine 5'-phosphate + L-Glutamine + H2O <=> AMP + Diphosphate + GMP + L-Glutamate (R01231, EC 6.3.5.2). Catalysed by GMP synthase (glutamine-hydrolysing): LBPC_1915.
3) GMP <=> GDP. ATP + GMP <=> ADP + GDP (R00332, EC 2.7.4.8). Catalysed by guanylate kinase: LBPC_1553, LBPC_1967.
4) GDP <=> GTP. ATP + GDP <=> ADP + GTP (R00330, EC 2.7.4.6). Catalysed by nucleoside-diphosphate kinase: LBPC_0677.

Adenine ribonucleotide biosynthesis, IMP => ADP,ATP (module M00049, complete in this genome):
1) IMP => N6-(1,2-Dicarboxyethyl)-AMP. GTP + IMP + L-Aspartate <=> GDP + Orthophosphate + N6-(1,2-Dicarboxyethyl)-AMP (R01135, EC 6.3.4.4). Catalysed by adenylosuccinate synthase: LBPC_0105.
2) N6-(1,2-Dicarboxyethyl)-AMP => AMP. N6-(1,2-Dicarboxyethyl)-AMP <=> Fumarate + AMP (R01083, EC 4.3.2.2). Catalysed by adenylosuccinate lyase: LBPC_1047.
3) AMP <=> ADP. ATP + AMP <=> 2 ADP (R00127, EC 2.7.4.3). Catalysed by adenylate kinase: LBPC_2446.
4) ADP <=> ATP. ATP + NDP <=> ADP + Nucleoside triphosphate (R00331, EC 2.7.4.6). Catalysed by nucleoside-diphosphate kinase: LBPC_0677.

Deoxyribonucleotide biosynthesis, ADP/GDP/CDP/UDP => dATP/dGTP/dCTP/dUTP (module M00053, complete in this genome):
1) ADP => dADP. dADP + Thioredoxin disulfide + H2O <=> Thioredoxin + ADP (R02017, EC 1.17.4.1). Catalysed by ribonucleoside-diphosphate reductase alpha chain: LBPC_1392; ribonucleoside-diphosphate reductase beta chain: LBPC_1393.
2) dADP <=> dATP. ATP + dADP <=> ADP + dATP (R01137, EC 2.7.4.6). Catalysed by nucleoside-diphosphate kinase: LBPC_0677.
3) New starting compound: GDP => dGDP. dGDP + Thioredoxin disulfide + H2O <=> GDP + Thioredoxin (R02019, EC 1.17.4.1). Catalysed by ribonucleoside-diphosphate reductase alpha chain: LBPC_1392; ribonucleoside-diphosphate reductase beta chain: LBPC_1393.
4) dGDP <=> dGTP. ATP + dGDP <=> ADP + dGTP (R01857, EC 2.7.4.6). Catalysed by nucleoside-diphosphate kinase: LBPC_0677.
5) New starting compound: CDP => dCDP. dCDP + Thioredoxin disulfide + H2O <=> Thioredoxin + CDP (R02024, EC 1.17.4.1). Catalysed by ribonucleoside-diphosphate reductase alpha chain: LBPC_1392; ribonucleoside-diphosphate reductase beta chain: LBPC_1393.
6) dCDP => dCTP. ATP + dCDP <=> ADP + dCTP (R02326, EC 2.7.4.6). Catalysed by nucleoside-diphosphate kinase: LBPC_0677.
7) New starting compound: UDP => dUDP. dUDP + Thioredoxin disulfide + H2O <=> Thioredoxin + UDP (R02018, EC 1.17.4.1). Catalysed by ribonucleoside-diphosphate reductase alpha chain: LBPC_1392; ribonucleoside-diphosphate reductase beta chain: LBPC_1393.
8) dUDP => dUTP. ATP + dUDP <=> ADP + dUTP (R02331, EC 2.7.4.6). Catalysed by nucleoside-diphosphate kinase: LBPC_0677.

Guanine ribonucleotide degradation, GMP => Urate (module M00959, partly present):
1) GMP => Guanosine. Reaction R01227. No gene is listed for this step.
2) Guanosine <=> Guanine. Guanosine + Orthophosphate <=> Guanine + alpha-D-Ribose 1-phosphate (R02147, EC 2.4.2.1). Catalysed by purine-nucleoside phosphorylase: LBPC_0263.
3) Guanine => Xanthine. Guanine + H2O <=> Xanthine + Ammonia (R01676, EC 3.5.4.3). Catalysed by guanine deaminase: LBPC_1062.
4) Xanthine => Urate. Reaction R02103 or R02107. No gene is listed for this step.

Further reactions:
Adenosine => Inosine. Adenosine + H2O <=> Inosine + Ammonia (R01560, EC 3.5.4.4). Catalysed by adenosine deaminase: LBPC_2138.
Inosine <=> Hypoxanthine. Inosine + Orthophosphate <=> Hypoxanthine + alpha-D-Ribose 1-phosphate (R01863, EC 2.4.2.1). Catalysed by purine-nucleoside phosphorylase: LBPC_0263.
D-Ribose 5-phosphate => 5-Phospho-alpha-D-ribose 1-diphosphate. ATP + D-Ribose 5-phosphate <=> AMP + 5-Phospho-alpha-D-ribose 1-diphosphate (R01049, EC 2.7.6.1). Catalysed by ribose-phosphate pyrophosphokinase: LBPC_2822, LBPC_2533.
1-(5'-Phosphoribosyl)-5-amino-4-imidazolecarboxamide <=> 5-Amino-4-imidazolecarboxyamide. 1-(5'-Phosphoribosyl)-5-amino-4-imidazolecarboxamide + Diphosphate <=> 5-Amino-4-imidazolecarboxyamide + 5-Phospho-alpha-D-ribose 1-diphosphate (R04378, EC 2.4.2.7). Catalysed by adenine phosphoribosyltransferase: LBPC_1480.
Hypoxanthine => IMP. IMP + Diphosphate <=> Hypoxanthine + 5-Phospho-alpha-D-ribose 1-diphosphate (R01132, EC 2.4.2.8). Catalysed by hypoxanthine phosphoribosyltransferase: LBPC_2494.
Adenine <=> Deoxyadenosine. Deoxyadenosine + Orthophosphate <=> Adenine + 2-Deoxy-D-ribose 1-phosphate (R02557, EC 2.4.2.1). Catalysed by purine-nucleoside phosphorylase: LBPC_0263.
dAMP <=> dADP. ATP + dAMP <=> ADP + dADP (R01547, EC 2.7.4.3). Catalysed by adenylate kinase: LBPC_2446.
Deoxyadenosine => Deoxyinosine. Deoxyadenosine + H2O <=> Deoxyinosine + Ammonia (R02556, EC 3.5.4.4). Catalysed by adenosine deaminase: LBPC_2138.
Deoxyinosine <=> Hypoxanthine. Deoxyinosine + Orthophosphate <=> Hypoxanthine + 2-Deoxy-D-ribose 1-phosphate (R02748, EC 2.4.2.1). Catalysed by purine-nucleoside phosphorylase: LBPC_0263.
AMP <=> Adenine. AMP + Diphosphate <=> Adenine + 5-Phospho-alpha-D-ribose 1-diphosphate (R00190, EC 2.4.2.7). Catalysed by adenine phosphoribosyltransferase: LBPC_1480.
Adenosine <=> Adenine. Adenosine + Orthophosphate <=> Adenine + alpha-D-Ribose 1-phosphate (R01561, EC 2.4.2.1). Catalysed by purine-nucleoside phosphorylase: LBPC_0263.
Xanthine => Xanthosine 5'-phosphate. Xanthosine 5'-phosphate + Diphosphate <=> Xanthine + 5-Phospho-alpha-D-ribose 1-diphosphate (R02142, EC 2.4.2.22, 2.4.2.8). Catalysed by hypoxanthine phosphoribosyltransferase: LBPC_2494; xanthine phosphoribosyltransferase: LBPC_1044.
Xanthosine <=> Xanthine. Xanthosine + Orthophosphate <=> Xanthine + alpha-D-Ribose 1-phosphate (R02297, EC 2.4.2.1). Catalysed by purine-nucleoside phosphorylase: LBPC_0263.
ATP => dATP. dATP + Thioredoxin disulfide + H2O <=> ATP + Thioredoxin (R02014, EC 1.17.4.2). Catalysed by ribonucleoside-triphosphate reductase (thioredoxin): LBPC_2218.
ATP => dATP. ATP + Formate <=> dATP + CO2 + H2O (R11634, EC 1.1.98.6). Catalysed by ribonucleoside-triphosphate reductase (formate): LBPC_0114.
GMP => IMP. IMP + Ammonia + NADP+ <=> GMP + NADPH + H+ (R01134, EC 1.7.1.7). Catalysed by GMP reductase: LBPC_0851.
Guanine => GMP. GMP + Diphosphate <=> Guanine + 5-Phospho-alpha-D-ribose 1-diphosphate (R01229, EC 2.4.2.22, 2.4.2.8). Catalysed by hypoxanthine phosphoribosyltransferase: LBPC_2494; xanthine phosphoribosyltransferase: LBPC_1044.
dGMP <=> dGDP. ATP + dGMP <=> ADP + dGDP (R02090, EC 2.7.4.8). Catalysed by guanylate kinase: LBPC_1553, LBPC_1967.
N6-Succino-2-amino-2'-deoxyadenylate => dZMP. N6-Succino-2-amino-2'-deoxyadenylate <=> dZMP + Fumarate (R12851, EC 4.3.2.2). Catalysed by adenylosuccinate lyase: LBPC_1047.
dZMP => dZDP. dZMP + ATP <=> dZDP + ADP (R12852, EC 2.7.4.8). Catalysed by guanylate kinase: LBPC_1553, LBPC_1967.
dZDP => dZTP. dZDP + ATP <=> dZTP + ADP (R12853, EC 2.7.4.6). Catalysed by nucleoside-diphosphate kinase: LBPC_0677.
Deoxyguanosine <=> Guanine. Deoxyguanosine + Orthophosphate <=> Guanine + 2-Deoxy-D-ribose 1-phosphate (R01969, EC 2.4.2.1). Catalysed by purine-nucleoside phosphorylase: LBPC_0263.
GTP => Guanosine 3'-diphosphate 5'-triphosphate. ATP + GTP <=> AMP + Guanosine 3'-diphosphate 5'-triphosphate (R00429, EC 2.7.6.5). Catalysed by GTP diphosphokinase / guanosine-3',5'-bis(diphosphate) 3'-diphosphatase: LBPC_1464; GTP pyrophosphokinase: LBPC_0842.
Guanosine 3'-diphosphate 5'-triphosphate <=> Guanosine 3',5'-bis(diphosphate). Guanosine 3'-diphosphate 5'-triphosphate + H2O <=> Guanosine 3',5'-bis(diphosphate) + Orthophosphate (R03409, EC 3.6.1.11, 3.6.1.40). Catalysed by exopolyphosphatase / guanosine-5'-triphosphate,3'-diphosphate pyrophosphatase: LBPC_2564, LBPC_2566.
Guanosine 3',5'-bis(diphosphate) <=> GDP. Guanosine 3',5'-bis(diphosphate) + H2O <=> GDP + Diphosphate (R00336, EC 3.1.7.2). Catalysed by GTP diphosphokinase / guanosine-3',5'-bis(diphosphate) 3'-diphosphatase: LBPC_1464.
GTP => dGTP. dGTP + Thioredoxin disulfide + H2O <=> GTP + Thioredoxin (R02020, EC 1.17.4.2). Catalysed by ribonucleoside-triphosphate reductase (thioredoxin): LBPC_2218.
GTP => dGTP. GTP + Formate <=> dGTP + CO2 + H2O (R11633, EC 1.1.98.6). Catalysed by ribonucleoside-triphosphate reductase (formate): LBPC_0114.
IDP <=> ITP. ATP + IDP <=> ADP + ITP (R00722, EC 2.7.4.6). Catalysed by nucleoside-diphosphate kinase: LBPC_0677.
ADP-ribose => D-Ribose 5-phosphate. ADP-ribose + H2O <=> AMP + D-Ribose 5-phosphate (R01054, EC 3.6.1.13, 3.6.1.-). Catalysed by ADP-ribose diphosphatase: LBPC_1218, LBPC_1360.
alpha-D-Ribose 1-phosphate <=> D-Ribose 5-phosphate (R01057, EC 5.4.2.2, 5.4.2.7). Catalysed by phosphoglucomutase: LBPC_0889; phosphopentomutase: LBPC_0262.
dIDP <=> dITP. ATP + dIDP <=> ADP + dITP (R03530, EC 2.7.4.6). Catalysed by nucleoside-diphosphate kinase: LBPC_0677.
2',3'-Cyclic AMP => 3'-AMP. 2',3'-Cyclic AMP + H2O <=> 3'-AMP (R03537, EC 3.1.4.16). Catalysed by 2',3'-cyclic-nucleotide 2'-phosphodiesterase / 3'-nucleotidase: LBPC_1282.
3'-AMP => Adenosine. 3'-AMP + H2O <=> Adenosine + Orthophosphate (R01562, EC 3.1.3.6). Catalysed by 2',3'-cyclic-nucleotide 2'-phosphodiesterase / 3'-nucleotidase: LBPC_1282.
2',3'-Cyclic GMP => Guanosine 3'-phosphate. 2',3'-Cyclic GMP + H2O <=> Guanosine 3'-phosphate (R05135, EC 3.1.4.16). Catalysed by 2',3'-cyclic-nucleotide 2'-phosphodiesterase / 3'-nucleotidase: LBPC_1282.
Guanosine 3'-phosphate => Guanosine. Guanosine 3'-phosphate + H2O <=> Guanosine + Orthophosphate (R02148, EC 3.1.3.6). Catalysed by 2',3'-cyclic-nucleotide 2'-phosphodiesterase / 3'-nucleotidase: LBPC_1282.

Modules complete in this genome:
De novo purine biosynthesis, PRPP + glutamine => IMP (M00048)
Adenine ribonucleotide biosynthesis, IMP => ADP,ATP (M00049)
Guanine ribonucleotide biosynthesis, IMP => GDP,GTP (M00050)
Deoxyribonucleotide biosynthesis, ADP/GDP/CDP/UDP => dATP/dGTP/dCTP/dUTP (M00053)
PRPP biosynthesis, ribose-5P => PRPP (M00005)
